Staphylococcus aureus subsp. aureus COL (ModelSEED/ProjectNotebooks): Lysine biosynthesis
Organism: Staphylococcus aureus subsp. aureus COL
10 reactions and 10 genes.
The model file names no subsystems; reactions are grouped by the subsystem or pathway that their identifiers have in BiGG, VMH, KEGG or MetaCyc, so a group may be only a fragment of its pathway.

reaction | equation | compartment | EC | gene rule | PMID
rxn03012 | L-2-Amino-6-oxopimelate => H+ + H2O + tetrahydrodipicolinate | cytosol | 3.5.99.- | none (spontaneous) | -
rxn02929: 2,3,4,5-Tetrahydrodipicolinate:NADP+ oxidoreductase | NADP + tetrahydrodipicolinate <=> NADPH + Dihydrodipicolinate + H+ | cytosol | 1.3.1.26 | peg_1612 | -
rxn03030: Acetyl-CoA:L-2,3,4,5-tetrahydrodipicolinate N2-acetyltransferase | H2O + Acetyl-CoA + tetrahydrodipicolinate <=> L-2-Acetamido-6-oxopimelate + CoA | cytosol | 2.3.1.89 | peg_1613 | -
rxn03086: Acetyl-L,L-diaminopimelate aminotransferase | N-acetyl-LL-2,6-diaminopimelate + 2-Oxoglutarate <=> L-2-Acetamido-6-oxopimelate + L-Glutamate | cytosol | 2.6.1.- | peg_1227 | -
rxn03087: N-Succinyl-L-2,6-diaminoheptanedioate:2-ocoglytarate | N-Succinyl-L-2,6-diaminopimelate + 2-Oxoglutarate <=> N-Succinyl-L-2-amino-6-oxopimelate + L-Glutamate | cytosol | 2.6.1.17 | peg_1112 or peg_1888 | -
rxn01972: N6-Acetyl-LL-2,6-diaminoheptanedioate amidohydrolase | N-acetyl-LL-2,6-diaminopimelate + H2O <=> LL-2,6-Diaminopimelate + Acetate | cytosol | 3.5.1.47 | peg_1614 | -
rxn01974: LL-2,6-Diaminoheptanedioate 2-epimerase | LL-2,6-Diaminopimelate <=> meso-2,6-Diaminopimelate | cytosol | 5.1.1.7 | peg_1615 | -
rxn00313: meso-2,6-Diaminoheptanedioate carboxy-lyase | meso-2,6-Diaminopimelate + H+ => L-Lysine + CO2 | cytosol | 4.1.1.20 | peg_1616 | -
rxn02011: UDP-N-acetylmuramoyl-L-alanyl-D-glutamate:meso-2,6- | meso-2,6-Diaminopimelate + UDP-N-acetylmuramoyl-L-alanyl-D-glutamate + ATP => ADP + H+ + UDP-N-acetylmuramoyl-L-alanyl-D-gamma-glutamyl-meso-2-6-diaminopimelate + Phosphate | cytosol | 6.3.2.13 | peg_1193 | -
rxn03164: UDP-N-acetylmuramoyl-L-alanyl-D-glutamyl-meso-2,6- | Ala-Ala + ATP + UDP-N-acetylmuramoyl-L-alanyl-D-gamma-glutamyl-meso-2-6-diaminopimelate => UDP-N-acetylmuramoyl-L-alanyl-D-glutamyl-6-carboxy-L-lysyl-D-alanyl- D-alanine + ADP + H+ + Phosphate | cytosol | 6.3.2.10, 6.3.2.15 | peg_2053 | -